One subsystem of Klebsiella_oxytoca_Metacyc (JunGeng/Microbiota-D3), a genome-scale metabolic model of Klebsiella oxytoca: 7 reactions and 13 genes.

- hydrogencarbonate + H+ ⇌ CO2 + H2O in the system. carbonic anhydrase;carbonate dehydratase;beta-carbonic anhydrase (EC 4.2.1.1), encoded by WP_004119381.1 or WP_032751514.1. PMID 2433278.
- 2 acetyl-CoA ⇌ acetoacetyl-CoA + CoA in the system. acetyl-CoA C-acetyltransferase;acetoacetyl-CoA thiolase;acetyl-CoA acetyltransferase;acetoacetyl-CoA beta-ketothiolase (EC 2.3.1.9), encoded by WP_047722943.1 or WP_047722958.1.
- acryloyl-CoA + NADPH + H+ → NADP+ + propanoyl-CoA in the system. acrylyl-CoA reductase (EC 1.3.1.84), encoded by WP_014839852.1 or WP_023280857.1 or WP_032751507.1.
- 3-oxopropanoate + NADPH + H+ → 3-hydroxypropanoate + NADP+ in the system. malonic semialdehyde reductase;malonate semialdehyde reductase;3-hydroxypropionate:NADP+ oxidoreductase (EC 1.1.1.298), encoded by WP_004851244.1 or WP_047724111.1.
- (R)-methylmalonyl-CoA ⇌ succinyl-CoA in the system. methylmalonyl-CoA mutase (EC 5.4.99.2), encoded by WP_047722931.1.
- acetyl-CoA + a [BCCP dimer]-N6-carboxybiotinyl-L-lysine → malonyl-CoA + a [BCCP dimer]-N6-biotinyl-L-lysine in the system. acetyl-CoA carboxyltransferase;acetyl-CoA carboxylase;acetyl-CoA carboxytransferase;acetyl/propionyl-coa carboxylase alpha chain;Biotin carboxylase;acetyl CoA carboxytransferase (EC 2.1.3.15), encoded by WP_004098771.1 or WP_004870882.1.
- ATP + hydrogencarbonate + a [BCCP dimer]-N6-biotinyl-L-lysine → ADP + H+ + phosphate + a [BCCP dimer]-N6-carboxybiotinyl-L-lysine in the system. biotin carboxylase;Biotin carboxylase (EC 6.3.4.14), encoded by WP_004125846.1.

Genes: WP_004119381.1, WP_032751514.1, WP_047722943.1, WP_047722958.1, WP_014839852.1, WP_023280857.1, WP_032751507.1, WP_004851244.1, WP_047724111.1, WP_004098771.1, WP_004870882.1, WP_004125846.1, WP_047722931.1

Subsystem: 3-hydroxypropanoate/4-hydroxybutanate cycle